AGORA2 Enterococcus faecium E1321: Tyrosine metabolism
Organism: Enterococcus faecium E1321
5 reactions and 9 genes.

- L-dopa + H+ → CO2 + Dopamine in the cytosol. 3-Hydroxy-L-Tyrosine Carboxy-Lyase (EC 4.1.1.28), encoded by 1138930.3.2367.peg or 1138930.3.2434.peg.
- NAD+ + Prephenate → 3-(4-hydroxyphenyl)pyruvate + CO2 + NADH in the cytosol. prephenate dehydrogenase (EC 1.3.1.12), encoded by 1138930.3.576_15.peg.
- 2-Oxoglutarate + L-tyrosine ⇌ 3-(4-hydroxyphenyl)pyruvate + L-glutamate in the cytosol. Tyrosine Transaminase (EC 2.6.1.1, 2.6.1.5, 2.6.1.57, 2.6.1.9), encoded by 1138930.3.1154_21.peg or 1138930.3.1226_18.peg or 1138930.3.1529_21.peg or 1138930.3.2609_21.peg or 1138930.3.976_21.peg.
- NADP+ + Prephenate → 3-(4-hydroxyphenyl)pyruvate + CO2 + NADPH in the cytosol. PrephenateNADP+ oxidoreductase(decarboxylating) (EC 1.3.1.13), encoded by OM1_RS08830.
- H+ + L-tyrosine → CO2 + Tyramine in the cytosol. L-Tyrosine Carboxy-Lyase (EC 4.1.1.25, 4.1.1.28), encoded by 1138930.3.2367.peg or 1138930.3.2434.peg.

Genes: 1138930.3.2367.peg, 1138930.3.2434.peg, 1138930.3.576_15.peg, OM1_RS08830, 1138930.3.1154_21.peg, 1138930.3.1226_18.peg, 1138930.3.1529_21.peg, 1138930.3.2609_21.peg, 1138930.3.976_21.peg